A KEGG organism pathway
Organism: Streptomyces rectiverticillatus (Prokaryotes > Bacteria > Actinomycetota > Streptomyces)
The steps and any description are KEGG's general ones. This genome's genes are matched to them by orthology.

## Reactions
2-Hydroxymuconate <=> gamma-Oxalocrotonate (R03966, EC 5.3.2.6). Catalysed by 4-oxalocrotonate tautomerase: FGW37_01690.
2-Hydroxy-5-methyl-cis,cis-muconate <=> 2-Oxo-5-methyl-cis-muconate (R05389, EC 5.3.2.6). Catalysed by 4-oxalocrotonate tautomerase: FGW37_01690.
trans-Cinnamate => cis-3-(3-Carboxyethenyl)-3,5-cyclohexadiene-1,2-diol. trans-Cinnamate + Oxygen + NADH + H+ <=> cis-3-(3-Carboxyethenyl)-3,5-cyclohexadiene-1,2-diol + NAD+ (R06783, EC 1.14.12.19). Catalysed by 3-phenylpropionate/trans-cinnamate dioxygenase ferredoxin reductase component: FGW37_08855, FGW37_10370; 3-phenylpropionate/trans-cinnamate dioxygenase ferredoxin component: FGW37_08025.
trans-3-Hydroxycinnamate => trans-2,3-Dihydroxycinnamate. trans-3-Hydroxycinnamate + Oxygen + NADH + H+ <=> trans-2,3-Dihydroxycinnamate + H2O + NAD+ (R06787, EC 1.14.13.127). Catalysed by 3-(3-hydroxy-phenyl)propionate hydroxylase: FGW37_24270.
2-Oxo-2,3-dihydrofuran-5-acetate => 3-Oxoadipate. 2-Oxo-2,3-dihydrofuran-5-acetate + H2O <=> 3-Oxoadipate (R02991, EC 3.1.1.24). Catalysed by 3-oxoadipate enol-lactonase / 4-carboxymuconolactone decarboxylase: FGW37_26225.
3,4-Dihydroxybenzoate => 3-Carboxy-cis,cis-muconate. 3,4-Dihydroxybenzoate + Oxygen <=> 3-Carboxy-cis,cis-muconate (R01631, EC 1.13.11.3). Catalysed by protocatechuate 3,4-dioxygenase, alpha subunit: pcaG (FGW37_25410); protocatechuate 3,4-dioxygenase, beta subunit: pcaH (FGW37_25415).
2-Carboxy-2,5-dihydro-5-oxofuran-2-acetate => 2-Oxo-2,3-dihydrofuran-5-acetate. 2-Carboxy-2,5-dihydro-5-oxofuran-2-acetate <=> 2-Oxo-2,3-dihydrofuran-5-acetate + CO2 (R03470, EC 4.1.1.44). Catalysed by 4-carboxymuconolactone decarboxylase: FGW37_16475; 3-oxoadipate enol-lactonase / 4-carboxymuconolactone decarboxylase: FGW37_26225.
4-Hydroxybenzoate => 3,4-Dihydroxybenzoate. 4-Hydroxybenzoate + Oxygen + NADPH + H+ <=> 3,4-Dihydroxybenzoate + NADP+ + H2O (R01298, EC 1.14.13.2). Catalysed by p-hydroxybenzoate 3-monooxygenase: FGW37_25420.
Phenol => 4-Hydroxybenzoate. 4-Hydroxybenzoate <=> Phenol + CO2 (R01238, EC 4.1.1.61). Catalysed by flavin prenyltransferase: FGW37_14735.
3-(3-Hydroxyphenyl)propanoic acid => 3-(2,3-Dihydroxyphenyl)propanoate. 3-(3-Hydroxyphenyl)propanoic acid + Oxygen + NADH + H+ <=> 3-(2,3-Dihydroxyphenyl)propanoate + H2O + NAD+ (R06786, EC 1.14.13.127). Catalysed by 3-(3-hydroxy-phenyl)propionate hydroxylase: FGW37_24270.
Phenylpropanoate => cis-3-(Carboxy-ethyl)-3,5-cyclo-hexadiene-1,2-diol. Phenylpropanoate + Oxygen + NADH + H+ <=> cis-3-(Carboxy-ethyl)-3,5-cyclo-hexadiene-1,2-diol + NAD+ (R06782, EC 1.14.12.19). Catalysed by 3-phenylpropionate/trans-cinnamate dioxygenase ferredoxin reductase component: FGW37_08855, FGW37_10370; 3-phenylpropionate/trans-cinnamate dioxygenase ferredoxin component: FGW37_08025.
1-Hydroxymethylnaphthalene => 1-Naphthaldehyde. 1-Hydroxymethylnaphthalene + NAD+ <=> 1-Naphthaldehyde + NADH + H+ (R06917, EC 1.1.1.1). Catalysed by S-(hydroxymethyl)glutathione dehydrogenase / alcohol dehydrogenase: FGW37_06980, FGW37_09760; alcohol dehydrogenase, propanol-preferring: FGW37_31115.
(2-Naphthyl)methanol => 2-Naphthaldehyde. (2-Naphthyl)methanol + NAD+ <=> 2-Naphthaldehyde + NADH + H+ (R06927, EC 1.1.1.1). Catalysed by S-(hydroxymethyl)glutathione dehydrogenase / alcohol dehydrogenase: FGW37_06980, FGW37_09760; alcohol dehydrogenase, propanol-preferring: FGW37_31115.

This pathway is Degradation of aromatic compounds - Streptomyces rectiverticillatus.
KEGG pathway srk01220
Class: Pathway map
